Lysine degradation in Bacillus cellulosilyticus (strain ATCC 21833 / DSM 2522 / FERM P-1141 / JCM 9156 / N-4)
Subsystem of Path2Models BMID000000141870, a genome-scale metabolic model of Bacillus cellulosilyticus (strain ATCC 21833 / DSM 2522 / FERM P-1141 / JCM 9156 / N-4). It holds 14 reactions and 14 genes.
The model assigns no subsystems; reactions are grouped by the KEGG pathway of their KEGG reaction, so a group may be only a fragment of its pathway. Arrows are two-way because the pipeline did not curate directions.

- H2O + crotonoyl-CoA(4-) ⇌ (S)-3-hydroxybutanoyl-CoA(4-) in the intracellular. (S)-3-Hydroxybutanoyl-CoA hydro-lyase (EC 4.2.1.-, 4.2.1.116, 4.2.1.17, 4.2.1.55), encoded by Bcell_3165 or MetaCyc_GHTT_3253_MONOMER.
- H(+) + NADH(2-) + acetoacetyl-CoA(4-) ⇌ (S)-3-hydroxybutanoyl-CoA(4-) + NAD(+) in the intracellular. (S)-3-Hydroxybutanoyl-CoA:NAD+ oxidoreductase (EC 1.1.1.157, 1.1.1.211, 1.1.1.35), encoded by Bcell_3450 or Bcell_4116.
- H2O + L-saccharopine + NAD(+) ⇌ H(+) + NADH(2-) + 2-oxoglutarate + L-lysinium(1+) in the intracellular. N6-(L-1,3-Dicarboxypropyl)-L-lysine:NAD+ oxidoreductase (L-lysine-forming) (EC 1.5.1.7), encoded by Bcell_0577.
- H2O + L-saccharopine + NADP(+) ⇌ H(+) + 2-oxoglutarate + NADPH + L-lysinium(1+) in the intracellular. N6-(L-1,3-Dicarboxypropyl)-L-lysine:NADP+ oxidoreductase (L-lysine-forming) (EC 1.5.1.7, 1.5.1.8), encoded by Bcell_0577.
- L-lysinium(1+) ⇌ (3S)-3,6-diammoniohexanoate in the intracellular. L-Lysine 2,3-aminomutase (EC 5.4.3.2), encoded by MetaCyc_GHTT_3062_MONOMER.
- (3S)-3,6-diammoniohexanoate ⇌ (3S,5S)-3,5-diammoniohexanoate in the intracellular. (3S)-3,6-Diaminohexanoate 5,6-aminomutase (EC 5.4.3.3), no gene assigned.
- H(+) + NADH(2-) + NH4(+) + (5S)-5-amino-3-oxohexanoic acid zwitterion ⇌ (3S,5S)-3,5-diammoniohexanoate + H2O + NAD(+) in the intracellular. L-erythro-3,5-diaminohexanoate:NAD+ oxidoreductase (deaminating) (EC 1.4.1.11, 1.4.1.-), no gene assigned.
- H2O + NAD(+) + 4-trimethylammoniobutanal ⇌ 2 H(+) + NADH(2-) + 4-(trimethylammonio)butanoate in the intracellular. 4-Trimethylammoniobutanal:NAD+ 1-oxidoreductase (EC 1.2.1.3, 1.2.1.47), encoded by Bcell_0784.
- H2O + L-saccharopine + NAD(+) ⇌ H(+) + NADH(2-) + allysine zwitterion + L-glutamate in the intracellular. N6-(L-1,3-Dicarboxypropyl)-L-lysine:NAD+ oxidoreductase (EC 1.5.1.9), encoded by MetaCyc_GHTT_622_MONOMER or MetaCyc_GHTT_1318_MONOMER or MetaCyc_GHTT_4318_MONOMER.
- CoA + acetoacetyl-CoA(4-) ⇌ 2 acetyl-CoA(4-) in the intracellular. Acetyl-CoA:acetyl-CoA C-acetyltransferase (EC 2.3.1.16, 2.3.1.9), encoded by Bcell_4117.
- a 2-oxocarboxylate + D-lysinium(1+) ⇌ a D-amino acid + 6-amino-2-oxohexanoic acid zwitterion in the intracellular. D-Lysine:2-oxocarboxylate aminotransferase (EC 2.6.1.21), encoded by Bcell_3116.
- 2 H(+) + 2-oxoadipate(2-) + Enzyme N6-(lipoyl)lysine ⇌ CO(2) + [Dihydrolipoyllysine-residue succinyltransferase] S-glutaryldihydrolipoyllysine in the intracellular. 2-Oxoadipate:lipoamde 2-oxidoreductase(decarboxylating and acceptor-succinylating) (EC 1.2.4.2), encoded by Bcell_1958.
- dihydrolipoylprotein + glutaryl-CoA(5-) ⇌ CoA + [Dihydrolipoyllysine-residue succinyltransferase] S-glutaryldihydrolipoyllysine in the intracellular. Glutaryl-CoA:dihydrolipoamide S-succinyltransferase (EC 2.3.1.61), encoded by Bcell_1959.
- NH4(+) + crotonoyl-CoA(4-) ⇌ L-3-aminobutanoyl-CoA(3-) in the intracellular. L-3-Aminobutyryl-CoA ammonia-lyase (EC 4.3.1.14), no gene assigned.

Genes: Bcell_3450, Bcell_4116, Bcell_3165, MetaCyc_GHTT_3253_MONOMER, Bcell_4117, Bcell_0577, Bcell_3116, Bcell_1958, Bcell_0784, Bcell_1959, MetaCyc_GHTT_622_MONOMER, MetaCyc_GHTT_1318_MONOMER, MetaCyc_GHTT_4318_MONOMER, MetaCyc_GHTT_3062_MONOMER